One subsystem of Skeletal Muscle ['T3(81427)'] (ACabbia/tissueModels-distance), a genome-scale metabolic model of an organism or community that the file does not name: 31 reactions and 23 genes (part 2 of 2).
The model file names no subsystems; reactions are grouped by the subsystem or pathway that their identifiers have in BiGG, VMH, KEGG or MetaCyc, so a group may be only a fragment of its pathway.

(continued) HGNC:863 and HGNC:864) or (HGNC:13527 and HGNC:16832 and HGNC:18264 and HGNC:18266 and HGNC:18303 and HGNC:18481 and HGNC:851 and HGNC:854 and HGNC:855 and HGNC:857 and HGNC:861 and HGNC:862 and HGNC:863) or (HGNC:13527 and HGNC:16832 and HGNC:18264 and HGNC:18266 and HGNC:18303 and HGNC:18481 and HGNC:851 and HGNC:854 and HGNC:855 and HGNC:857 and HGNC:861 and HGNC:863 and HGNC:864) or (HGNC:13527 and HGNC:16832 and HGNC:18264 and HGNC:18266 and HGNC:18303 and HGNC:851 and HGNC:853 and HGNC:855 and HGNC:857 and HGNC:861 and HGNC:862 and HGNC:863 and HGNC:865) or (HGNC:13527 and HGNC:16832 and HGNC:18264 and HGNC:18266 and HGNC:18303 and HGNC:851 and HGNC:853 and HGNC:855 and HGNC:857 and HGNC:861 and HGNC:862 and HGNC:863 and HGNC:866) or (HGNC:13527 and HGNC:16832 and HGNC:18264 and HGNC:18266 and HGNC:18303 and HGNC:851 and HGNC:853 and HGNC:855 and HGNC:857 and HGNC:861 and HGNC:863 and HGNC:864 and HGNC:865) or (HGNC:13527 and HGNC:16832 and HGNC:18264 and HGNC:18266 and HGNC:18303 and HGNC:851 and HGNC:853 and HGNC:855 and HGNC:857 and HGNC:861 and HGNC:863 and HGNC:864 and HGNC:866) or (HGNC:13527 and HGNC:16832 and HGNC:18264 and HGNC:18266 and HGNC:18303 and HGNC:851 and HGNC:854 and HGNC:855 and HGNC:857 and HGNC:861 and HGNC:862 and HGNC:863 and HGNC:865) or (HGNC:13527 and HGNC:16832 and HGNC:18264 and HGNC:18266 and HGNC:18303 and HGNC:851 and HGNC:854 and HGNC:855 and HGNC:857 and HGNC:861 and HGNC:862 and HGNC:863 and HGNC:866) or (HGNC:13527 and HGNC:16832 and HGNC:18264 and HGNC:18266 and HGNC:18303 and HGNC:851 and HGNC:854 and HGNC:855 and HGNC:857 and HGNC:861 and HGNC:863 and HGNC:864 and HGNC:865) or (HGNC:13527 and HGNC:16832 and HGNC:18264 and HGNC:18266 and HGNC:18303 and HGNC:851 and HGNC:854 and HGNC:855 and HGNC:857 and HGNC:861 and HGNC:863 and HGNC:864 and HGNC:866) or (HGNC:13527 and HGNC:16832 and HGNC:18265 and HGNC:18266 and HGNC:18303 and HGNC:18481 and HGNC:851 and HGNC:853 and HGNC:855 and HGNC:856 and HGNC:857 and HGNC:861 and HGNC:863) or (HGNC:13527 and HGNC:16832 and HGNC:18265 and HGNC:18266 and HGNC:18303 and HGNC:18481 and HGNC:851 and HGNC:854 and HGNC:855 and HGNC:856 and HGNC:857 and HGNC:861 and HGNC:863) or (HGNC:13527 and HGNC:16832 and HGNC:18265 and HGNC:18266 and HGNC:18303 and HGNC:851 and HGNC:853 and HGNC:855 and HGNC:856 and HGNC:857 and HGNC:861 and HGNC:863 and HGNC:865) or (HGNC:13527 and HGNC:16832 and HGNC:18265 and HGNC:18266 and HGNC:18303 and HGNC:851 and HGNC:853 and HGNC:855 and HGNC:856 and HGNC:857 and HGNC:861 and HGNC:863 and HGNC:866) or (HGNC:13527 and HGNC:16832 and HGNC:18265 and HGNC:18266 and HGNC:18303 and HGNC:851 and HGNC:854 and HGNC:855 and HGNC:856 and HGNC:857 and HGNC:861 and HGNC:863 and HGNC:865) or (HGNC:13527 and HGNC:16832 and HGNC:18265 and HGNC:18266 and HGNC:18303 and HGNC:851 and HGNC:854 and HGNC:855 and HGNC:856 and HGNC:857 and HGNC:861 and HGNC:863 and HGNC:866) or (HGNC:13527 and HGNC:16832 and HGNC:18266 and HGNC:18303 and HGNC:18481 and HGNC:851 and HGNC:853 and HGNC:855 and HGNC:856 and HGNC:857 and HGNC:861 and HGNC:862 and HGNC:863) or (HGNC:13527 and HGNC:16832 and HGNC:18266 and HGNC:18303 and HGNC:18481 and HGNC:851 and HGNC:853 and HGNC:855 and HGNC:856 and HGNC:857 and HGNC:861 and HGNC:863 and HGNC:864) or (HGNC:13527 and HGNC:16832 and HGNC:18266 and HGNC:18303 and HGNC:18481 and HGNC:851 and HGNC:854 and HGNC:855 and HGNC:856 and HGNC:857 and HGNC:861 and HGNC:862 and HGNC:863) or (HGNC:13527 and HGNC:16832 and HGNC:18266 and HGNC:18303 and HGNC:18481 and HGNC:851 and HGNC:854 and HGNC:855 and HGNC:856 and HGNC:857 and HGNC:861 and HGNC:863 and HGNC:864) or (HGNC:13527 and HGNC:16832 and HGNC:18266 and HGNC:18303 and HGNC:851 and HGNC:853 and HGNC:855 and HGNC:856 and HGNC:857 and HGNC:861 and HGNC:862 and HGNC:863 and HGNC:865) or (HGNC:13527 and HGNC:16832 and HGNC:18266 and HGNC:18303 and HGNC:851 and HGNC:853 and HGNC:855 and HGNC:856 and HGNC:857 and HGNC:861 and HGNC:862 and HGNC:863 and HGNC:866) or (HGNC:13527 and HGNC:16832 and HGNC:18266 and HGNC:18303 and HGNC:851 and HGNC:853 and HGNC:855 and HGNC:856 and HGNC:857 and HGNC:861 and HGNC:863 and HGNC:864 and HGNC:865) or (HGNC:13527 and HGNC:16832 and HGNC:18266 and HGNC:18303 and HGNC:851 and HGNC:853 and HGNC:855 and HGNC:856 and HGNC:857 and HGNC:861 and HGNC:863 and HGNC:864 and HGNC:866) or (HGNC:13527 and HGNC:16832 and HGNC:18266 and HGNC:18303 and HGNC:851 and HGNC:854 and HGNC:855 and HGNC:856 and HGNC:857 and HGNC:861 and HGNC:862 and HGNC:863 and HGNC:865) or (HGNC:13527 and HGNC:16832 and HGNC:18266 and HGNC:18303 and HGNC:851 and HGNC:854 and HGNC:855 and HGNC:856 and HGNC:857 and HGNC:861 and HGNC:862 and HGNC:863 and HGNC:866) or (HGNC:13527 and HGNC:16832 and HGNC:18266 and HGNC:18303 and HGNC:851 and HGNC:854 and HGNC:855 and HGNC:856 and HGNC:857 and HGNC:861 and HGNC:863 and HGNC:864 and HGNC:865) or (HGNC:13527 and HGNC:16832 and HGNC:18266 and HGNC:18303 and HGNC:851 and HGNC:854 and HGNC:855 and HGNC:856 and HGNC:857 and HGNC:861 and HGNC:863 and HGNC:864 and HGNC:866).
- coenzyme A(4-) [cytoplasm] <=> coenzyme A(4-) [lysosome]. CoA transport in lysosome via diffusion, no gene assigned.
- Digalactosylceramide [cytoplasm] <=> Digalactosylceramide [lysosome]. digalside hs intracellular transport, no gene assigned.
- 3'-dephospho-CoA(2-) [lysosome] <=> 3'-dephospho-CoA(2-) [cytoplasm]. dephospho-CoA transport from lysosome via diffusion, no gene assigned.
- L-fucose [lysosome] => L-fucose [cytoplasm]. L-fucose efflux from lysosome, no gene assigned.
- beta-D-galactosyl-(1->4)-beta-D-glucosyl-(1<->1)-N-acylsphingosine [cytoplasm] <=> beta-D-galactosyl-(1->4)-beta-D-glucosyl-(1<->1)-N-acylsphingosine [lysosome]. galgluside hs intracellular transport, no gene assigned.
- N-acyl-beta-D-galactosylsphingosine [cytoplasm] <=> N-acyl-beta-D-galactosylsphingosine [lysosome]. galactocerebroside intracellular transport, no gene assigned.
- D-galactose [lysosome] => D-galactose [cytoplasm]. galactose efflux from lysosome, no gene assigned.
- D-glucopyranose [lysosome] => D-glucopyranose [cytoplasm]. glucose efflux from lysosome, no gene assigned.
- D-glucuronate [cytoplasm] + H+ [cytoplasm] <=> D-glucuronate [lysosome] + H+ [lysosome]. glucuronate transport into lysososme, encoded by HGNC:10933.
- H2O [cytoplasm] <=> H2O [lysosome]. H2O transport, lysosomal, no gene assigned.
- hyaluronic acid [extracellular space] => hyaluronic acid [lysosome]. hyaluronan transport, extracellular to lysosome (EC 3.2.1.35), no gene assigned.
- keratan sulfate II (core 2-linked) [extracellular space] => keratan sulfate II (core 2-linked) [lysosome]. keratan sulfate II (core 2) transport, extracellular to lysosome, no gene assigned.
- keratan sulfate II (core 4-linked) [extracellular space] => keratan sulfate II (core 4-linked) [lysosome]. keratan sulfate II (core 4) transport, extracellular to lysosome, no gene assigned.
- keratan sulfate I [extracellular space] => keratan sulfate I [lysosome]. keratan sulfate I transport, extracellular to lysosome, no gene assigned.
- D-mannose [lysosome] => D-mannose [cytoplasm]. mannose efflux from lysosome, no gene assigned.
- N-Acetyl-beta-D-glucosaminyl-1,2-alpha-D-mannosyl-1,3-(N-acetyl-beta-D-glucosaminyl-1,2-alpha-D-mannosyl-1,6)-(N-acetyl-beta-D-glucosaminyl-1,4)-beta-D-mannosyl-1,4-N-acetyl-beta-D-glucosaminyl-R [extracellular space] => N-Acetyl-beta-D-glucosaminyl-1,2-alpha-D-mannosyl-1,3-(N-acetyl-beta-D-glucosaminyl-1,2-alpha-D-mannosyl-1,6)-(N-acetyl-beta-D-glucosaminyl-1,4)-beta-D-mannosyl-1,4-N-acetyl-beta-D-glucosaminyl-R [lysosome]. n2m2nmasn transport, extracellular to lysosome, no gene assigned.
- fatty acid anion [cytoplasm] <=> fatty acid anion [lysosome]. fatty acid intracellular transport, no gene assigned.
- PA6 [extracellular space] => PA6 [lysosome]. s2l2fn2m2masn transport, extracellular to lysosome, no gene assigned.
- de-Fuc form of PA6 [extracellular space] => de-Fuc form of PA6 [lysosome]. s2l2n2m2masn transport, extracellular to lysosome, no gene assigned.
- sulfate [lysosome] <=> sulfate [cytoplasm]. Sulfate transport (lysosome), no gene assigned.
- sphingosine(1+) [cytoplasm] <=> sphingosine(1+) [lysosome]. sphingosine intracellular transport, no gene assigned.
- UDP-N-acetyl-D-galactosamine(2-) [cytoplasm] <=> UDP-N-acetyl-D-galactosamine(2-) [lysosome]. udpacgal intracellular transport, no gene assigned.
- UDP(3-) [cytoplasm] <=> UDP(3-) [lysosome]. udp intracellular transport, no gene assigned.
- linoleate [lysosome] => linoleate [endoplasmic reticulum]. Vesicular transport, no gene assigned.
- linoleate [lysosome] <=> linoleate [cytoplasm]. Vesicular transport, no gene assigned.
- phosphate [lysosome] => phosphate [cytoplasm]. Facilitated diffusion, no gene assigned.
- gamma-linolenate [cytoplasm] => gamma-linolenate [lysosome]. Vesicular transport, no gene assigned.
- gamma-linolenate [lysosome] => gamma-linolenate [endoplasmic reticulum]. Vesicular transport, no gene assigned.

Subsystem: Transport, Lysosomal